Metabolic pathways - Pikeienuella piscinae (part 4 of 8)
KEGG pathway hdh01100
Organism: Pikeienuella piscinae (Prokaryotes > Bacteria > Alphaproteobacteria > Pikeienuella)
The steps and any description are KEGG's general ones. This genome's genes are matched to them by orthology.

Riboflavin biosynthesis, plants and bacteria, GTP => riboflavin/FMN/FAD (module M00125, partly present):
Step 2: 2,5-Diamino-6-(5-phospho-D-ribosylamino)pyrimidin-4(3H)-one <=> 5-Amino-6-(5'-phosphoribosylamino)uracil. 2,5-Diamino-6-(5-phospho-D-ribosylamino)pyrimidin-4(3H)-one + H2O <=> 5-Amino-6-(5'-phosphoribosylamino)uracil + Ammonia (R03459, EC 3.5.4.26). Catalysed by diaminohydroxyphosphoribosylaminopyrimidine deaminase / 5-amino-6-(5-phosphoribosylamino)uracil reductase: ribD (G5B40_03725).
Step 3: 5-Amino-6-(5'-phosphoribosylamino)uracil <=> 5-Amino-6-(5'-phospho-D-ribitylamino)uracil. 5-Amino-6-(5'-phospho-D-ribitylamino)uracil + NADP+ <=> 5-Amino-6-(5'-phosphoribosylamino)uracil + NADPH + H+ (R03458, EC 1.1.1.193). Catalysed by diaminohydroxyphosphoribosylaminopyrimidine deaminase / 5-amino-6-(5-phosphoribosylamino)uracil reductase: ribD.
Step 4: 5-Amino-6-(5'-phospho-D-ribitylamino)uracil <=> 5-Amino-6-(1-D-ribitylamino)uracil. Reaction R07280. No gene is listed for this step.
Step 5: New starting compound: D-Ribulose 5-phosphate <=> L-3,4-Dihydroxybutan-2-one 4-phosphate. D-Ribulose 5-phosphate <=> L-3,4-Dihydroxybutan-2-one 4-phosphate + Formate (R07281, EC 4.1.99.12). Catalysed by 3,4-dihydroxy 2-butanone 4-phosphate synthase / GTP cyclohydrolase II: ribB.
Step 6: 5-Amino-6-(1-D-ribitylamino)uracil + L-3,4-Dihydroxybutan-2-one 4-phosphate <=> 6,7-Dimethyl-8-(D-ribityl)lumazine. 5-Amino-6-(1-D-ribitylamino)uracil + L-3,4-Dihydroxybutan-2-one 4-phosphate <=> 6,7-Dimethyl-8-(D-ribityl)lumazine + 2 H2O + Orthophosphate (R04457, EC 2.5.1.78). Catalysed by 6,7-dimethyl-8-ribityllumazine synthase: G5B40_01635, G5B40_09935.
Step 7: 6,7-Dimethyl-8-(D-ribityl)lumazine <=> Riboflavin. 2 6,7-Dimethyl-8-(D-ribityl)lumazine <=> Riboflavin + 5-Amino-6-(1-D-ribitylamino)uracil (R00066, EC 2.5.1.9). Catalysed by riboflavin synthase: G5B40_03590.
Step 8: Riboflavin <=> FMN. ATP + Riboflavin <=> ADP + FMN (R00549, EC 2.7.1.26). Catalysed by riboflavin kinase / FMN adenylyltransferase: G5B40_07030.
Step 9: FMN <=> FAD. ATP + FMN <=> Diphosphate + FAD (R00161, EC 2.7.7.2). Catalysed by riboflavin kinase / FMN adenylyltransferase: G5B40_07030.

Deoxyribonucleotide biosynthesis, ADP/GDP/CDP/UDP => dATP/dGTP/dCTP/dUTP (module M00053, partly present):
Step 1: ADP <=> dADP. dADP + Thioredoxin disulfide + H2O <=> Thioredoxin + ADP (R02017, EC 1.17.4.1). Catalysed by ribonucleoside-diphosphate reductase alpha chain: G5B40_05200, G5B40_10940.
Step 2: dADP <=> dATP. ATP + dADP <=> ADP + dATP (R01137, EC 2.7.4.6). Catalysed by nucleoside-diphosphate kinase: ndk.
Step 3: New starting compound: GDP <=> dGDP. dGDP + Thioredoxin disulfide + H2O <=> GDP + Thioredoxin (R02019, EC 1.17.4.1). Catalysed by ribonucleoside-diphosphate reductase alpha chain: G5B40_05200, G5B40_10940.
Step 4: dGDP <=> dGTP. ATP + dGDP <=> ADP + dGTP (R01857, EC 2.7.4.6). Catalysed by nucleoside-diphosphate kinase: ndk.
Step 5: New starting compound: CDP <=> dCDP. dCDP + Thioredoxin disulfide + H2O <=> Thioredoxin + CDP (R02024, EC 1.17.4.1). Catalysed by ribonucleoside-diphosphate reductase alpha chain: G5B40_05200, G5B40_10940.
Step 6: dCDP <=> dCTP. ATP + dCDP <=> ADP + dCTP (R02326, EC 2.7.4.6). Catalysed by nucleoside-diphosphate kinase: ndk.
Step 7: New starting compound: UDP <=> dUDP. dUDP + Thioredoxin disulfide + H2O <=> Thioredoxin + UDP (R02018, EC 1.17.4.1). Catalysed by ribonucleoside-diphosphate reductase alpha chain: G5B40_05200, G5B40_10940.
Step 8: dUDP <=> dUTP. ATP + dUDP <=> ADP + dUTP (R02331, EC 2.7.4.6). Catalysed by nucleoside-diphosphate kinase: ndk.

C5 isoprenoid biosynthesis, non-mevalonate pathway (module M00096, partly present):
Step 1: D-Glyceraldehyde 3-phosphate + Pyruvate <=> 1-Deoxy-D-xylulose 5-phosphate. Pyruvate + D-Glyceraldehyde 3-phosphate <=> 1-Deoxy-D-xylulose 5-phosphate + CO2 (R05636, EC 2.2.1.7). Catalysed by 1-deoxy-D-xylulose-5-phosphate synthase: dxs (G5B40_13275).
Step 2: 1-Deoxy-D-xylulose 5-phosphate <=> 2-C-Methyl-D-erythritol 4-phosphate. 2-C-Methyl-D-erythritol 4-phosphate + NADP+ <=> 1-Deoxy-D-xylulose 5-phosphate + NADPH + H+ (R05688, EC 1.1.1.267). Catalysed by 1-deoxy-D-xylulose-5-phosphate reductoisomerase: G5B40_11820.
Step 3: 2-C-Methyl-D-erythritol 4-phosphate <=> 4-(Cytidine 5'-diphospho)-2-C-methyl-D-erythritol. 2-C-Methyl-D-erythritol 4-phosphate + CTP <=> 4-(Cytidine 5'-diphospho)-2-C-methyl-D-erythritol + Diphosphate (R05633, EC 2.7.7.60). Catalysed by 2-C-methyl-D-erythritol 4-phosphate cytidylyltransferase / 2-C-methyl-D-erythritol 2,4-cyclodiphosphate synthase: G5B40_02855.
Step 4: 4-(Cytidine 5'-diphospho)-2-C-methyl-D-erythritol <=> 2-Phospho-4-(cytidine 5'-diphospho)-2-C-methyl-D-erythritol. 4-(Cytidine 5'-diphospho)-2-C-methyl-D-erythritol + ATP <=> 2-Phospho-4-(cytidine 5'-diphospho)-2-C-methyl-D-erythritol + ADP (R05634, EC 2.7.1.148). Catalysed by 4-diphosphocytidyl-2-C-methyl-D-erythritol kinase: G5B40_10145.
Step 5: 2-Phospho-4-(cytidine 5'-diphospho)-2-C-methyl-D-erythritol <=> 2-C-Methyl-D-erythritol 2,4-cyclodiphosphate. 2-Phospho-4-(cytidine 5'-diphospho)-2-C-methyl-D-erythritol <=> 2-C-Methyl-D-erythritol 2,4-cyclodiphosphate + CMP (R05637, EC 4.6.1.12). Catalysed by 2-C-methyl-D-erythritol 4-phosphate cytidylyltransferase / 2-C-methyl-D-erythritol 2,4-cyclodiphosphate synthase: G5B40_02855.
Step 6: 2-C-Methyl-D-erythritol 2,4-cyclodiphosphate <=> 1-Hydroxy-2-methyl-2-butenyl 4-diphosphate. 2-C-Methyl-D-erythritol 2,4-cyclodiphosphate + 2 Reduced ferredoxin <=> 1-Hydroxy-2-methyl-2-butenyl 4-diphosphate + H2O + 2 Oxidized ferredoxin (R08689, EC 1.17.7.1). Catalysed by (E)-4-hydroxy-3-methylbut-2-enyl-diphosphate synthase: ispG (G5B40_05070). Alternatively: 1-Hydroxy-2-methyl-2-butenyl 4-diphosphate + H2O + Oxidized flavodoxin <=> 2-C-Methyl-D-erythritol 2,4-cyclodiphosphate + Reduced flavodoxin (R10859, EC 1.17.7.3). Catalysed by (E)-4-hydroxy-3-methylbut-2-enyl-diphosphate synthase: ispG.
Step 7: 1-Hydroxy-2-methyl-2-butenyl 4-diphosphate <=> Isopentenyl diphosphate. 1-Hydroxy-2-methyl-2-butenyl 4-diphosphate + 2 Reduced ferredoxin + 2 H+ <=> Isopentenyl diphosphate + 2 Oxidized ferredoxin + H2O (R05884, EC 1.17.7.4). Catalysed by 4-hydroxy-3-methylbut-2-en-1-yl diphosphate reductase: ispH (G5B40_01015).
Step 8: Isopentenyl diphosphate <=> Dimethylallyl diphosphate. Reaction R01123. No gene is listed for this step.

Pimeloyl-ACP biosynthesis, BioC-BioH pathway, malonyl-ACP => pimeloyl-ACP (module M00572, partly present):
Step 1: Malonyl-[acyl-carrier protein] <=> Malonyl-[acp] methyl ester. Reaction R09543. No gene is listed for this step.
Step 2: Malonyl-[acp] methyl ester <=> 3-Ketoglutaryl-[acp] methyl ester. Malonyl-[acp] methyl ester + Malonyl-[acyl-carrier protein] <=> 3-Ketoglutaryl-[acp] methyl ester + CO2 + Acyl-carrier protein (R10115, EC 2.3.1.179, 2.3.1.41). Catalysed by 3-oxoacyl-[acyl-carrier-protein] synthase I: fabB; 3-oxoacyl-[acyl-carrier-protein] synthase II: fabF.
Step 3: 3-Ketoglutaryl-[acp] methyl ester <=> 3-Hydroxyglutaryl-[acp] methyl ester. 3-Ketoglutaryl-[acp] methyl ester + NADPH + H+ <=> 3-Hydroxyglutaryl-[acp] methyl ester + NADP+ (R10116, EC 1.1.1.100). Catalysed by 3-oxoacyl-[acyl-carrier protein] reductase: fabG, G5B40_06745, G5B40_06785, G5B40_07340, G5B40_17180.
Step 4: 3-Hydroxyglutaryl-[acp] methyl ester <=> Enoylglutaryl-[acp] methyl ester. 3-Hydroxyglutaryl-[acp] methyl ester <=> Enoylglutaryl-[acp] methyl ester + H2O (R10117, EC 4.2.1.59). Catalysed by 3-hydroxyacyl-[acyl-carrier-protein] dehydratase: fabZ.
Step 5: Enoylglutaryl-[acp] methyl ester <=> Glutaryl-[acp] methyl ester. Enoylglutaryl-[acp] methyl ester + NADPH + H+ <=> Glutaryl-[acp] methyl ester + NADP+ (R10118, EC 1.3.1.10). Catalysed by enoyl-[acyl-carrier protein] reductase I: fabI, G5B40_13530.
Step 6: Glutaryl-[acp] methyl ester <=> 3-Ketopimeloyl-[acp] methyl ester. Glutaryl-[acp] methyl ester + Malonyl-[acyl-carrier protein] <=> 3-Ketopimeloyl-[acp] methyl ester + CO2 + Acyl-carrier protein (R10119, EC 2.3.1.179, 2.3.1.41). Catalysed by 3-oxoacyl-[acyl-carrier-protein] synthase I: fabB; 3-oxoacyl-[acyl-carrier-protein] synthase II: fabF.
Step 7: 3-Ketopimeloyl-[acp] methyl ester <=> 3-Hydroxypimeloyl-[acp] methyl ester. 3-Ketopimeloyl-[acp] methyl ester + NADPH + H+ <=> 3-Hydroxypimeloyl-[acp] methyl ester + NADP+ (R10120, EC 1.1.1.100). Catalysed by 3-oxoacyl-[acyl-carrier protein] reductase: fabG, G5B40_06745, G5B40_06785, G5B40_07340, G5B40_17180.
Step 8: 3-Hydroxypimeloyl-[acp] methyl ester <=> Enoylpimeloyl-[acp] methyl ester. 3-Hydroxypimeloyl-[acp] methyl ester <=> Enoylpimeloyl-[acp] methyl ester + H2O (R10121, EC 4.2.1.59). Catalysed by 3-hydroxyacyl-[acyl-carrier-protein] dehydratase: fabZ.
Step 9: Enoylpimeloyl-[acp] methyl ester <=> Pimeloyl-[acyl-carrier protein] methyl ester. Enoylpimeloyl-[acp] methyl ester + NADPH + H+ <=> Pimeloyl-[acyl-carrier protein] methyl ester + NADP+ (R10122, EC 1.3.1.10). Catalysed by enoyl-[acyl-carrier protein] reductase I: fabI, G5B40_13530.
Step 10: Pimeloyl-[acyl-carrier protein] methyl ester <=> Pimeloyl-[acyl-carrier protein]. Reaction R09725. No gene is listed for this step.

Formaldehyde assimilation, serine pathway (module M00346, partly present):
Step 1: Glycine <=> L-Serine. Reaction R00945 (G5B40_04220, G5B40_16345), as in step 1 of module M00140.
Step 2: L-Serine <=> Hydroxypyruvate. L-Serine + Glyoxylate <=> Hydroxypyruvate + Glycine (R00588, EC 2.6.1.45). Catalysed by alanine-glyoxylate transaminase / serine-glyoxylate transaminase / serine-pyruvate transaminase: G5B40_07825, G5B40_15905.
Step 3: Hydroxypyruvate <=> D-Glycerate. D-Glycerate + NAD+ <=> Hydroxypyruvate + NADH + H+ (R01388, EC 1.1.1.26, 1.1.1.81). Catalysed by glyoxylate reductase: G5B40_19900; glyoxylate/hydroxypyruvate reductase: G5B40_01850.
Step 4: D-Glycerate <=> 2-Phospho-D-glycerate. D-Glycerate + ATP <=> 2-Phospho-D-glycerate + ADP (R08572, EC 2.7.1.165). Catalysed by glycerate 2-kinase: G5B40_09515, G5B40_16500.
Step 5: 2-Phospho-D-glycerate <=> Phosphoenolpyruvate. Reaction R00658 (eno), as in step 2 of module M00003.
Step 6: Phosphoenolpyruvate <=> Oxaloacetate. Reaction R00345. No gene is listed for this step.
Step 7: Oxaloacetate <=> (S)-Malate. Reaction R00342 (mdh), as in step 10 of module M00009.
Step 8: (S)-Malate <=> L-Malyl-CoA. Reaction R01256. No gene is listed for this step.
Step 9: L-Malyl-CoA <=> Glyoxylate. Reaction R00473 (G5B40_08975), as in step 10 of module M00373.
Step 10: Glyoxylate <=> Glycine. Reaction R00588 (G5B40_07825, G5B40_15905), as in step 2 of module M00346.

Cobalamin biosynthesis, cobyrinate a,c-diamide => cobalamin (module M00122, partly present):
Step 1: Cob(II)yrinate a,c diamide <=> Adenosyl cobyrinate a,c diamide. 2 ATP + 2 Cob(II)yrinate a,c diamide + [Reduced NADPH---hemoprotein reductase] <=> 2 Triphosphate + 2 Adenosyl cobyrinate a,c diamide + [Oxidized NADPH---hemoprotein reductase] (R12184, EC 2.5.1.17). Catalysed by cob(I)alamin adenosyltransferase: G5B40_08045.
Step 2: Adenosyl cobyrinate a,c diamide <=> Adenosyl cobyrinate hexaamide. Reaction R05225. No gene is listed for this step.
Step 3: Adenosyl cobyrinate hexaamide <=> Adenosyl cobinamide. Reaction R07302. No gene is listed for this step.
Step 4: Adenosyl cobinamide <=> Adenosyl cobinamide phosphate. Adenosyl cobinamide + ATP <=> Adenosyl cobinamide phosphate + ADP (R05221, EC 2.7.1.156). Catalysed by adenosylcobinamide kinase / adenosylcobinamide-phosphate guanylyltransferase: cobU (G5B40_19175). Alternatively: Adenosyl cobinamide + GTP <=> Adenosyl cobinamide phosphate + GDP (R06558, EC 2.7.1.156). Catalysed by adenosylcobinamide kinase / adenosylcobinamide-phosphate guanylyltransferase: cobU.
Step 5: Adenosyl cobinamide phosphate <=> Adenosine-GDP-cobinamide. Adenosyl cobinamide phosphate + GTP <=> Adenosine-GDP-cobinamide + Diphosphate (R05222, EC 2.7.7.62). Catalysed by adenosylcobinamide kinase / adenosylcobinamide-phosphate guanylyltransferase: cobU.
Step 6: New starting compound: Dimethylbenzimidazole <=> N1-(5-Phospho-alpha-D-ribosyl)-5,6-dimethylbenzimidazole. Nicotinate D-ribonucleotide + Dimethylbenzimidazole <=> Nicotinate + N1-(5-Phospho-alpha-D-ribosyl)-5,6-dimethylbenzimidazole + H+ (R04148, EC 2.4.2.21). Catalysed by nicotinate-nucleotide--dimethylbenzimidazole phosphoribosyltransferase: cobT (G5B40_19160).
Step 7: N1-(5-Phospho-alpha-D-ribosyl)-5,6-dimethylbenzimidazole <=> alpha-Ribazole. N1-(5-Phospho-alpha-D-ribosyl)-5,6-dimethylbenzimidazole + H2O <=> alpha-Ribazole + Orthophosphate (R04594, EC 3.1.3.73). Catalysed by alpha-ribazole phosphatase: G5B40_19170.
Step 8: Adenosine-GDP-cobinamide + alpha-Ribazole <=> Cobamide coenzyme. Cobamide coenzyme + GMP <=> Adenosine-GDP-cobinamide + alpha-Ribazole (R05223, EC 2.7.8.26). Catalysed by adenosylcobinamide-GDP ribazoletransferase: cobS (G5B40_19165).

De novo pyrimidine biosynthesis, glutamine (+ PRPP) => UMP (module M00051, partly present):
Step 1: L-Glutamine <=> Carbamoyl phosphate. 2 ATP + L-Glutamine + HCO3- + H2O <=> 2 ADP + Orthophosphate + L-Glutamate + Carbamoyl phosphate (R00575, EC 6.3.5.5). Catalysed by carbamoyl-phosphate synthase large subunit: carB (G5B40_17250); carbamoyl-phosphate synthase small subunit: carA (G5B40_13615).
Step 2: Carbamoyl phosphate <=> N-Carbamoyl-L-aspartate. Carbamoyl phosphate + L-Aspartate <=> Orthophosphate + N-Carbamoyl-L-aspartate (R01397, EC 2.1.3.2). Catalysed by aspartate carbamoyltransferase catalytic subunit: G5B40_02155.
Step 3: N-Carbamoyl-L-aspartate <=> (S)-Dihydroorotate. (S)-Dihydroorotate + H2O <=> N-Carbamoyl-L-aspartate (R01993, EC 3.5.2.3). Catalysed by dihydroorotase: G5B40_02160, pyrC (G5B40_07320), G5B40_08600.
Step 4: (S)-Dihydroorotate <=> Orotate. (S)-Dihydroorotate + Quinone <=> Orotate + Hydroquinone (R01868, EC 1.3.5.2). Catalysed by dihydroorotate dehydrogenase: G5B40_13020.
Step 5: Orotate + 5-Phospho-alpha-D-ribose 1-diphosphate <=> Orotidine 5'-phosphate. Orotidine 5'-phosphate + Diphosphate <=> Orotate + 5-Phospho-alpha-D-ribose 1-diphosphate (R01870, EC 2.4.2.10). Catalysed by orotate phosphoribosyltransferase: G5B40_07325.
Step 6: Orotidine 5'-phosphate <=> UMP. Orotidine 5'-phosphate <=> UMP + CO2 (R00965, EC 4.1.1.23). Catalysed by orotidine-5'-phosphate decarboxylase: pyrF (G5B40_20155).

Pyrimidine deoxyribonucleotide biosynthesis, UDP => dTTP (module M00938, partly present):
Step 1: UDP <=> dUDP. Reaction R02018 (G5B40_05200, G5B40_10940), as in step 7 of module M00053.
Step 2: dUDP <=> dUTP. Reaction R02331 (ndk), as in step 8 of module M00053.
Step 3: dUTP <=> dUMP. dUTP + H2O <=> dUMP + Diphosphate (R02100, EC 3.6.1.23). Catalysed by dUTP diphosphatase: dut (G5B40_13705).
Step 4: dUMP <=> dTMP. 5,10-Methylenetetrahydrofolate + dUMP + NADPH + H+ <=> Tetrahydrofolate + dTMP + NADP+ (R06613, EC 2.1.1.148). Catalysed by thymidylate synthase (FAD): G5B40_14095.
Step 5: dTMP <=> dTDP. ATP + dTMP <=> ADP + dTDP (R02094, EC 2.7.4.9). Catalysed by dTMP kinase: tmk (G5B40_01150).
Step 6: dTDP <=> dTTP. ATP + dTDP <=> ADP + dTTP (R02093, EC 2.7.4.6). Catalysed by nucleoside-diphosphate kinase: ndk.

Leucine degradation, leucine => acetoacetate + acetyl-CoA (module M00036, partly present):
Step 1: L-Leucine <=> 4-Methyl-2-oxopentanoate. L-Leucine + 2-Oxoglutarate <=> 4-Methyl-2-oxopentanoate + L-Glutamate (R01090, EC 2.6.1.42). Catalysed by branched-chain amino acid aminotransferase: G5B40_07565, G5B40_08625, G5B40_09335, G5B40_13305, G5B40_17700.
Step 2: 4-Methyl-2-oxopentanoate + Enzyme N6-(lipoyl)lysine => [Dihydrolipoyllysine-residue (2-methylpropanoyl)transferase] S-(3-methylbutanoyl)dihydrolipoyllysine. Reaction R07601 then R07602. No gene is listed for this step.
Step 3: [Dihydrolipoyllysine-residue (2-methylpropanoyl)transferase] S-(3-methylbutanoyl)dihydrolipoyllysine <=> 3-Methylbutanoyl-CoA + Enzyme N6-(dihydrolipoyl)lysine. Reaction R04097. No gene is listed for this step.
Step 4: Enzyme N6-(dihydrolipoyl)lysine <=> Enzyme N6-(lipoyl)lysine. Reaction R07618 (lpdA), as in step 6 of module M00009.
Step 5: From the product of step 3: 3-Methylbutanoyl-CoA <=> 3-Methylcrotonyl-CoA. 3-Methylbutanoyl-CoA + FAD <=> 3-Methylcrotonyl-CoA + FADH2 (R04095, EC 1.3.8.4, 1.3.8.7). Catalysed by acyl-CoA dehydrogenase: G5B40_03915, G5B40_05935, G5B40_05945, G5B40_12545, G5B40_13420, G5B40_18140, G5B40_19685; isovaleryl-CoA dehydrogenase: G5B40_19020.
Step 6: 3-Methylcrotonyl-CoA <=> 3-Methylglutaconyl-CoA. ATP + 3-Methylcrotonyl-CoA + HCO3- <=> ADP + Orthophosphate + 3-Methylglutaconyl-CoA (R04138, EC 6.4.1.4). Catalysed by 3-methylcrotonyl-CoA carboxylase alpha subunit: G5B40_06095, G5B40_19045; 3-methylcrotonyl-CoA carboxylase beta subunit: G5B40_19030.
Step 7: 3-Methylglutaconyl-CoA <=> (S)-3-Hydroxy-3-methylglutaryl-CoA. Reaction R02085. No gene is listed for this step.
Step 8: (S)-3-Hydroxy-3-methylglutaryl-CoA <=> Acetoacetate. (S)-3-Hydroxy-3-methylglutaryl-CoA <=> Acetyl-CoA + Acetoacetate (R01360, EC 4.1.3.4). Catalysed by hydroxymethylglutaryl-CoA lyase: G5B40_02765, G5B40_05445, G5B40_18465.

Tyrosine degradation, tyrosine => homogentisate (module M00044, partly present):
Step 1: L-Tyrosine <=> 3-(4-Hydroxyphenyl)pyruvate. L-Tyrosine + 2-Oxoglutarate <=> 3-(4-Hydroxyphenyl)pyruvate + L-Glutamate (R00734, EC 2.6.1.1, 2.6.1.9). Catalysed by aspartate aminotransferase: G5B40_04000, G5B40_06245, G5B40_07730, G5B40_19475; aspartate aminotransferase: G5B40_13140; histidinol-phosphate aminotransferase: G5B40_04935, G5B40_18780.
Step 2: 3-(4-Hydroxyphenyl)pyruvate <=> Homogentisate. 3-(4-Hydroxyphenyl)pyruvate + Oxygen <=> Homogentisate + CO2 (R02521, EC 1.13.11.27). Catalysed by 4-hydroxyphenylpyruvate dioxygenase: hppD (G5B40_16505).
Step 3: Homogentisate <=> 4-Maleylacetoacetate. Homogentisate + Oxygen <=> 4-Maleylacetoacetate (R02519, EC 1.13.11.5). Catalysed by homogentisate 1,2-dioxygenase: G5B40_18965.
Step 4: 4-Maleylacetoacetate <=> 4-Fumarylacetoacetate (R03181, EC 5.2.1.2). Catalysed by maleylacetoacetate isomerase: maiA (G5B40_07570).
Step 5: 4-Fumarylacetoacetate <=> Acetoacetate + Fumarate. Acetoacetate + Fumarate <=> 4-Fumarylacetoacetate + H2O (R01364, EC 3.7.1.2). Catalysed by fumarylacetoacetase: fahA (G5B40_18960).

Ubiquinone biosynthesis, prokaryotes, chorismate (+ polyprenyl-PP) => ubiquinol (module M00117, partly present):
Step 1: Chorismate <=> 4-Hydroxybenzoate. Reaction R01302. No gene is listed for this step.
Step 2: 4-Hydroxybenzoate + all-trans-Polyprenyl diphosphate <=> 4-Hydroxy-3-polyprenylbenzoate. all-trans-Polyprenyl diphosphate + 4-Hydroxybenzoate <=> 4-Hydroxy-3-polyprenylbenzoate + Diphosphate (R05000, EC 2.5.1.39). Catalysed by 4-hydroxybenzoate polyprenyltransferase: G5B40_10820.
Step 3: 4-Hydroxy-3-polyprenylbenzoate <=> 2-Polyprenylphenol. Reaction R04985. No gene is listed for this step.
Step 4: 2-Polyprenylphenol <=> 2-Polyprenyl-6-hydroxyphenol. Reaction R08768. No gene is listed for this step.
Step 5: 2-Polyprenyl-6-hydroxyphenol <=> 2-Polyprenyl-6-methoxyphenol. 2-Polyprenyl-6-hydroxyphenol + S-Adenosyl-L-methionine <=> 2-Polyprenyl-6-methoxyphenol + S-Adenosyl-L-homocysteine (R08769, EC 2.1.1.222). Catalysed by 2-polyprenyl-6-hydroxyphenyl methylase / 3-demethylubiquinone-9 3-methyltransferase: ubiG (G5B40_18865).
Step 6: 2-Polyprenyl-6-methoxyphenol <=> 2-Methoxy-6-all-trans-polyprenyl-1,4-benzoquinol. 2-Polyprenyl-6-methoxyphenol + Oxygen <=> 2-Methoxy-6-all-trans-polyprenyl-1,4-benzoquinol + H2O (R12658, EC 1.14.13.-). Catalysed by 2-octaprenyl-6-methoxyphenol hydroxylase: G5B40_06400, G5B40_12820.
Step 7: 2-Methoxy-6-all-trans-polyprenyl-1,4-benzoquinol <=> 5-Methoxy-2-methyl-3-(all-trans-polyprenyl)benzene-1,4-diol. S-Adenosyl-L-methionine + 2-Methoxy-6-all-trans-polyprenyl-1,4-benzoquinol <=> S-Adenosyl-L-homocysteine + 5-Methoxy-2-methyl-3-(all-trans-polyprenyl)benzene-1,4-diol (R09737, EC 2.1.1.201). Catalysed by demethylmenaquinone methyltransferase / 2-methoxy-6-polyprenyl-1,4-benzoquinol methylase: ubiE (G5B40_10775).
Step 8: 5-Methoxy-2-methyl-3-(all-trans-polyprenyl)benzene-1,4-diol <=> 3-Demethylubiquinol. Reaction R12067. No gene is listed for this step.
Step 9: 3-Demethylubiquinol <=> Ubiquinol. S-Adenosyl-L-methionine + 3-Demethylubiquinol <=> S-Adenosyl-L-homocysteine + Ubiquinol (R12657, EC 2.1.1.64). Catalysed by 2-polyprenyl-6-hydroxyphenyl methylase / 3-demethylubiquinone-9 3-methyltransferase: ubiG.

Pyridoxal phosphate biosynthesis, erythrose-4P => pyridoxal-P (module M00124, partly present):
Step 1: D-Erythrose 4-phosphate <=> 4-Phospho-D-erythronate. Reaction R01825. No gene is listed for this step.
Step 2: 4-Phospho-D-erythronate <=> 2-Oxo-3-hydroxy-4-phosphobutanoate. Reaction R04210. No gene is listed for this step.
Step 3: 2-Oxo-3-hydroxy-4-phosphobutanoate <=> O-Phospho-4-hydroxy-L-threonine. O-Phospho-4-hydroxy-L-threonine + 2-Oxoglutarate <=> 2-Oxo-3-hydroxy-4-phosphobutanoate + L-Glutamate (R05085, EC 2.6.1.52). Catalysed by phosphoserine aminotransferase: G5B40_00510.
Step 4: O-Phospho-4-hydroxy-L-threonine <=> 2-Amino-3-oxo-4-phosphonooxybutyrate. O-Phospho-4-hydroxy-L-threonine + NAD+ <=> 2-Amino-3-oxo-4-phosphonooxybutyrate + NADH + H+ (R05681, EC 1.1.1.262). Catalysed by 4-hydroxythreonine-4-phosphate dehydrogenase: pdxA (G5B40_05025), G5B40_14980.
Step 5: 2-Amino-3-oxo-4-phosphonooxybutyrate <=> 3-Amino-2-oxopropyl phosphate. 2-Amino-3-oxo-4-phosphonooxybutyrate <=> 3-Amino-2-oxopropyl phosphate + CO2 (R07406, EC 1.1.1.262). Catalysed by 4-hydroxythreonine-4-phosphate dehydrogenase: pdxA, G5B40_14980.
Step 6: 3-Amino-2-oxopropyl phosphate <=> Pyridoxine phosphate. 3-Amino-2-oxopropyl phosphate + 1-Deoxy-D-xylulose 5-phosphate <=> Pyridoxine phosphate + Orthophosphate + 2 H2O (R05838, EC 2.6.99.2). Catalysed by pyridoxine 5-phosphate synthase: G5B40_19870.
Step 7: Pyridoxine phosphate <=> Pyridoxal phosphate. Pyridoxine phosphate + Oxygen <=> Hydrogen peroxide + Pyridoxal phosphate (R00278, EC 1.4.3.5). Catalysed by pyridoxamine 5'-phosphate oxidase: pdxH (G5B40_00670).

Phenylacetate degradation, phenylaxetate => acetyl-CoA/succinyl-CoA (module M00878, partly present):
Step 1: Phenylacetic acid <=> Phenylacetyl-CoA. ATP + Phenylacetic acid + CoA <=> AMP + Diphosphate + Phenylacetyl-CoA (R02539, EC 6.2.1.30). Catalysed by phenylacetate-CoA ligase: G5B40_15510, G5B40_18565.
Step 2: Phenylacetyl-CoA <=> 2-(1,2-Epoxy-1,2-dihydrophenyl)acetyl-CoA. Reaction R09838. No gene is listed for this step.
Step 3: 2-(1,2-Epoxy-1,2-dihydrophenyl)acetyl-CoA <=> 2-Oxepin-2(3H)-ylideneacetyl-CoA (R09837, EC 5.3.3.18). Catalysed by 2-(1,2-epoxy-1,2-dihydrophenyl)acetyl-CoA isomerase: G5B40_05315, G5B40_05925.
Step 4: 2-Oxepin-2(3H)-ylideneacetyl-CoA <=> 3-Oxo-5,6-dehydrosuberyl-CoA semialdehyde. Reaction R09836. No gene is listed for this step.
Step 5: 3-Oxo-5,6-dehydrosuberyl-CoA semialdehyde <=> 3-Oxo-5,6-dehydrosuberyl-CoA. Reaction R09820. No gene is listed for this step.
Step 6: 3-Oxo-5,6-dehydrosuberyl-CoA <=> 5-Carboxy-2-pentenoyl-CoA. 3-Oxo-5,6-dehydrosuberyl-CoA + CoA <=> 5-Carboxy-2-pentenoyl-CoA + Acetyl-CoA (R09839, EC 2.3.1.223). Catalysed by 2-(1,2-epoxy-1,2-dihydrophenyl)acetyl-CoA isomerase: G5B40_05315, G5B40_05925.
Step 7: 5-Carboxy-2-pentenoyl-CoA <=> (3S)-3-Hydroxyadipyl-CoA. 5-Carboxy-2-pentenoyl-CoA + H2O <=> (3S)-3-Hydroxyadipyl-CoA (R06942, EC 4.2.1.17). Catalysed by enoyl-CoA hydratase: G5B40_19600; 3-hydroxyacyl-CoA dehydrogenase / enoyl-CoA hydratase / 3-hydroxybutyryl-CoA epimerase: G5B40_12060, G5B40_12530.
Step 8: (3S)-3-Hydroxyadipyl-CoA <=> 3-Oxoadipyl-CoA. (3S)-3-Hydroxyadipyl-CoA + NAD+ <=> 3-Oxoadipyl-CoA + NADH + H+ (R06941, EC 1.1.1.157, 1.1.1.35). Catalysed by 3-hydroxybutyryl-CoA dehydrogenase: G5B40_08005; 3-hydroxyacyl-CoA dehydrogenase / enoyl-CoA hydratase / 3-hydroxybutyryl-CoA epimerase: G5B40_12060, G5B40_12530.
Step 9: 3-Oxoadipyl-CoA <=> Succinyl-CoA. Reaction R00829. No gene is listed for this step.

Betaine degradation, bacteria, betaine => pyruvate (module M00975, partly present):
Step 1: Betaine <=> N,N-Dimethylglycine. Reaction R13016. No gene is listed for this step.
Step 2: N,N-Dimethylglycine <=> Sarcosine. N,N-Dimethylglycine + Tetrahydrofolate + Electron-transferring flavoprotein <=> Sarcosine + 5,10-Methylenetetrahydrofolate + Reduced electron-transferring flavoprotein (R01565, EC 1.5.8.4). Catalysed by dimethylglycine dehydrogenase: G5B40_00965, G5B40_01990, G5B40_17880.
Step 3: Sarcosine <=> Glycine. Sarcosine + H2O + Oxygen <=> Glycine + Formaldehyde + Hydrogen peroxide (R00610, EC 1.5.3.1). Catalysed by sarcosine oxidase, subunit alpha: G5B40_06520; sarcosine oxidase, subunit beta: G5B40_06535; sarcosine oxidase, subunit delta: G5B40_06525; sarcosine oxidase, subunit gamma: G5B40_06515. Alternatively: Sarcosine + Tetrahydrofolate + Oxygen <=> Glycine + 5,10-Methylenetetrahydrofolate + Hydrogen peroxide (R12967, EC 1.5.3.24). Catalysed by sarcosine oxidase, subunit alpha: G5B40_06520; sarcosine oxidase, subunit beta: G5B40_06535; sarcosine oxidase, subunit delta: G5B40_06525; sarcosine oxidase, subunit gamma: G5B40_06515.
Step 4: Glycine <=> L-Serine. Reaction R00945 (G5B40_04220, G5B40_16345), as in step 1 of module M00140.
Step 5: L-Serine <=> Pyruvate. L-Serine <=> Pyruvate + Ammonia (R00220, EC 4.3.1.17, 4.3.1.19). Catalysed by L-serine dehydratase: G5B40_19560; threonine dehydratase: G5B40_06290, eutB (G5B40_08325), G5B40_08455, G5B40_17890, G5B40_18745.

NAD biosynthesis, tryptophan => quinolinate => NAD (module M00912, partly present):
Step 1: L-Tryptophan <=> L-Formylkynurenine. L-Tryptophan + Oxygen <=> L-Formylkynurenine (R00678, EC 1.13.11.11). Catalysed by tryptophan 2,3-dioxygenase: kynA (G5B40_16335).
Step 2: L-Formylkynurenine <=> L-Kynurenine. L-Formylkynurenine + H2O <=> Formate + L-Kynurenine (R01959, EC 3.5.1.9). Catalysed by arylformamidase: G5B40_00370.
Step 3: L-Kynurenine <=> 3-Hydroxy-L-kynurenine. Reaction R01960. No gene is listed for this step.
Step 4: 3-Hydroxy-L-kynurenine <=> 3-Hydroxyanthranilate. 3-Hydroxy-L-kynurenine + H2O <=> 3-Hydroxyanthranilate + L-Alanine (R02668, EC 3.7.1.3). Catalysed by kynureninase: kynU (G5B40_16330).
Step 5: 3-Hydroxyanthranilate <=> 2-Amino-3-carboxymuconate semialdehyde. Reaction R02665. No gene is listed for this step.
Step 6: 2-Amino-3-carboxymuconate semialdehyde <=> Quinolinate. Quinolinate + H2O <=> 2-Amino-3-carboxymuconate semialdehyde (R04293). Non-enzymatic.
Step 7: Quinolinate <=> Nicotinate D-ribonucleotide. Reaction R03348. No gene is listed for this step.
Step 8: Nicotinate D-ribonucleotide <=> Deamino-NAD+. ATP + Nicotinate D-ribonucleotide <=> Diphosphate + Deamino-NAD+ (R03005, EC 2.7.7.18). Catalysed by nicotinate-nucleotide adenylyltransferase: G5B40_10095.
Step 9: Deamino-NAD+ <=> NAD+. ATP + Deamino-NAD+ + L-Glutamine + H2O <=> AMP + Diphosphate + NAD+ + L-Glutamate (R00257, EC 6.3.5.1). Catalysed by NAD+ synthase (glutamine-hydrolysing): G5B40_13155.

GABA (gamma-Aminobutyrate) shunt (module M00027, partly present):
Step 1: L-Glutamate <=> 4-Aminobutanoate. Reaction R00261. No gene is listed for this step.
Step 2: 4-Aminobutanoate <=> Succinate semialdehyde. 4-Aminobutanoate + 2-Oxoglutarate <=> Succinate semialdehyde + L-Glutamate (R01648, EC 2.6.1.19). Catalysed by 4-aminobutyrate aminotransferase: G5B40_11320. Alternatively: 4-Aminobutanoate + Pyruvate <=> Succinate semialdehyde + L-Alanine (R10178, EC 2.6.1.96). Catalysed by 4-aminobutyrate---pyruvate transaminase: G5B40_10695, G5B40_16810.
Step 3: Succinate semialdehyde <=> Succinate. Succinate semialdehyde + NAD+ + H2O <=> Succinate + NADH + H+ (R00713, EC 1.2.1.16). Catalysed by succinate-semialdehyde dehydrogenase / glutarate-semialdehyde dehydrogenase: G5B40_07950. Alternatively: Succinate semialdehyde + NADP+ + H2O <=> Succinate + NADPH + H+ (R00714, EC 1.2.1.16, 1.2.1.79). Catalysed by succinate-semialdehyde dehydrogenase / glutarate-semialdehyde dehydrogenase: G5B40_07950.

Histidine degradation, histidine => N-formiminoglutamate => glutamate (module M00045, partly present):
Step 1: L-Histidine <=> Urocanate. L-Histidine <=> Urocanate + Ammonia (R01168, EC 4.3.1.3). Catalysed by histidine ammonia-lyase: hutH (G5B40_04125), G5B40_19945, G5B40_19950.
Step 2: Urocanate <=> 4-Imidazolone-5-propanoate. 4-Imidazolone-5-propanoate <=> Urocanate + H2O (R02914, EC 4.2.1.49). Catalysed by urocanate hydratase: G5B40_04120, G5B40_19960, G5B40_19975.
Step 3: 4-Imidazolone-5-propanoate <=> N-Formimino-L-glutamate. 4-Imidazolone-5-propanoate + H2O <=> N-Formimino-L-glutamate (R02288, EC 3.5.2.7). Catalysed by imidazolonepropionase: G5B40_04130.
Step 4: N-Formimino-L-glutamate <=> N-Formyl-L-glutamate. N-Formimino-L-glutamate + H2O <=> N-Formyl-L-glutamate + Ammonia (R02286, EC 3.5.3.13). Catalysed by formimidoylglutamate deiminase: G5B40_04135.
Step 5: N-Formyl-L-glutamate <=> L-Glutamate. Reaction R00525. No gene is listed for this step.

Galacturonate degradation, bacteria, galacturonate => pyruvate + glyceraldehyde-3P (module M00631, partly present):
Step 1: D-Galacturonate <=> D-Tagaturonate (R01983, EC 5.3.1.12). Catalysed by glucuronate isomerase: uxaC.
Step 2: D-Tagaturonate <=> D-Altronate. Reaction R02555. No gene is listed for this step.
Step 3: D-Altronate <=> 2-Dehydro-3-deoxy-D-gluconate. D-Altronate <=> 2-Dehydro-3-deoxy-D-gluconate + H2O (R01540, EC 4.2.1.7). Catalysed by altronate dehydratase small subunit: G5B40_12430; altronate dehydratase large subunit: G5B40_12435, G5B40_12450.
Step 4: 2-Dehydro-3-deoxy-D-gluconate <=> 2-Dehydro-3-deoxy-6-phospho-D-gluconate. Reaction R01541 (G5B40_19315), as in step 4 of module M00061.
